One subsystem of AGORA2 Salmonella enterica subsp enterica serovar Typhimurium str STm10, a genome-scale metabolic model of Salmonella enterica subsp enterica serovar Typhimurium str STm10, version 2.01: 29 reactions and 37 genes.

reaction | equation | compartment | EC | gene rule | PMID
Methyltransferase | 5 Methyltetrahydropteroyltri L glutamate + S-Adenosyl-L-homocysteine + proton <-> S-Adenosyl-L-methionine + Tetrahydropteroyltri L glutamate | cytosol | 2.1.1.- | B578_RS41735 or WP_000154192.1 | -
S-adenosyl-L-methionine:S-adenosyl-L-methionine 3-amino-3-carboxypropyltransferase | 3 S-Adenosyl-L-methionine <-> 3 5-Methylthioadenosine + 4 proton + Nicotianamine | cytosol | - | B578_RS36565 or WP_001682220.1 | -
Adenosylhomocysteinase | S-Adenosyl-L-homocysteine + Water <-> Adenosine + L-homocysteine | cytosol | 3.3.1.1 | WP_001007166.1 | -
Cystathionine Beta-Synthase | L-homocysteine + L-serine -> L-cystathionine + Water | cytosol | 4.2.1.22 | 1218150.3.2510_5.peg | -
cystathionine b-lyase | L-cystathionine + Water -> L-homocysteine + Ammonium + Pyruvate | cytosol | 4.4.1.8 | 1218150.3.3175_18.peg | -
Methionine Synthase | 5-Methyltetrahydrofolate + L-homocysteine -> proton + L-methionine + 5,6,7,8-Tetrahydrofolate | cytosol | 2.1.1.13 | 1218150.3.4201.peg | -
Methionine Adenosyltransferase | ATP + Water + L-methionine -> S-Adenosyl-L-methionine + hydrogenphosphate + Diphosphate | cytosol | 2.5.1.6 | B578_RS27885 | -
methionine g lyase | Water + L-methionine -> 2-Oxobutanoate + Methanethiol + Ammonium | cytosol | 4.4.1.11 | B578_RS30525 | -
O-succinylhomoserine lyase (elimination), reversible | Water + O-Succinyl-L-homoserine <-> 2-Oxobutanoate + proton + Ammonium + Succinate | cytosol | 4.2.99.9 | B578_RS47360 or WP_000197217.1 or B578_RS44010 | -
O-succinylhomoserine lyase reversible | L-cysteine + O-Succinyl-L-homoserine <-> L-cystathionine + proton + Succinate | cytosol | 4.2.99.9 | WP_000197217.1 or B578_RS44010 or B578_RS47360 | -
L-methionine methanethiol-lyase | L-methionine <-> 2-Aminobut-2-enoate + Methanethiol | cytosol | - | B578_RS30525 | -
L-methionine-S-oxide reductase, reversible | L-Methionine Sulfoxide + Reduced thioredoxin <-> Water + L-methionine + Oxidized thioredoxin | cytosol | 1.8.4.13, 1.8.4.14 | B578_RS33830 | -
cysteine synthase (Thiosulfate) | O-Acetyl-L-serine + Reduced thioredoxin + thiosulfate(2-) <-> Acetate + L-cysteine + proton + Sulfite + Oxidized thioredoxin | cytosol | 2.5.1.47 | B578_RS36565 or WP_001682220.1 | -
Cysteine Desulfhydrase | L-cysteine + Water -> Hydrogen sulfide + Ammonium + Pyruvate | cytosol | 4.4.1.1 | WP_001738522.1 or B578_RS28240 | -
cysteine synthase | O-Acetyl-L-serine + Hydrogen sulfide -> Acetate + L-cysteine + proton | cytosol | 2.5.1.47 | 1218150.3.2510_5.peg | -
Cysteine Transaminase | 2-Oxoglutarate + L-cysteine <-> L-glutamate + 3-mercaptopyruvate | cytosol | 2.6.1.1, 2.6.1.3 | WP_000612078.1 | -
2-keto-4-methylthiobutyrate transamination | 2-keto-4-methylthiobutyrate + L-glutamate -> 2-Oxoglutarate + L-methionine | cytosol | 2.6.1.5, 2.6.1.57 | B578_RS37990 | -
3-Mercaptopyruvate:Cyanide Sulfurtransferase | 3-mercaptopyruvate + Sulfite -> Pyruvate + thiosulfate(2-) | cytosol | 2.8.1.2 | WP_000090729.1 or B578_RS39620 | -
3-sulfolactate bisulfite-lyase | 3-Sulfolactate <-> proton + Pyruvate + Sulfite | cytosol | - | WP_001237787.1 or B578_RS40620 | -
3-Mercaptolactate:NAD+ Oxidoreductase | 3-Mercaptolactate + Nicotinamide adenine dinucleotide <-> proton + 3-mercaptopyruvate + Nicotinamide adenine dinucleotide - reduced | cytosol | 1.1.1.27 | B578_RS43685 | -
3-Mercaptopyruvate Sulfurtransferase | hydrogen cyanide + 3-mercaptopyruvate -> proton + Pyruvate + thiocyanate | cytosol | 2.8.1.2 | WP_000090729.1 or B578_RS39620 | -
O-Acetyl-L-homoserine succinate-lyase (adding cysteine) | O-Acetyl-L-homoserine + L-cysteine -> Acetate + L-cystathionine + proton | cytosol | 2.5.1.48 | 1218150.3.4122.peg | -
5 methyltetrahydropteroyltriglutamate homocysteine S methyltransferase | 5 Methyltetrahydropteroyltri L glutamate + L-homocysteine -> L-methionine + Tetrahydropteroyltri L glutamate | cytosol | 2.1.1.14 | 1218150.3.3980_18.peg | -
S-adenosylhomocysteine nucleosidase reversible | S-Adenosyl-L-homocysteine + Water <-> Adenine + S-Ribosyl-L-homocysteine | cytosol | 3.2.2.9 | B578_RS32130 and B578_RS32130 | -
S-ribosylhomocysteine cleavage enzyme | S-Ribosyl-L-homocysteine -> 4,5-dihydroxy-2,3-pentanedione + L-homocysteine | cytosol | 4.4.1.21 | B578_RS49585 or WP_001130194.1 | -
homoserine O-succinyltransferase | L-homoserine + Succinyl-CoA -> Coenzyme A + O-Succinyl-L-homoserine | cytosol | 2.3.1.46 | 1218150.3.4193.peg | -
RE3009C | Phosphoadenosine phosphosulfate + Reduced thioredoxin -> 2 proton + adenosine 3,5-bismonophosphate(4-) + Sulfite + Oxidized thioredoxin | cytosol | - | (B578_RS48945 and unknown gene) or WP_000534681.1 | -
Serine acetyltransferase (EC 2.3.1.30) | Acetyl-CoA + L-serine -> O-Acetyl-L-serine + Coenzyme A | cytosol | 2.3.1.30 | 1218150.3.3736_1.peg | -
L-Serine Ammonia-Lyase Ec:4.3.1.17 | L-serine -> Ammonium + Pyruvate | cytosol | 4.3.1.17 | WP_000622080.1 or ((B578_RS48815 or B578_RS28635 or B578_RS35155 or B578_RS32935) and (B578_RS35155 or B578_RS28635 or B578_RS48815 or B578_RS32935)) | -

Genes: B578_RS41735, WP_000154192.1, WP_001007166.1, B578_RS32130, B578_RS36565, WP_001682220.1, WP_001738522.1, B578_RS28240, 1218150.3.2510_5.peg, WP_000612078.1, 1218150.3.3175_18.peg, WP_000090729.1, B578_RS39620, 1218150.3.4193.peg, B578_RS43685, B578_RS27885, 1218150.3.4122.peg, B578_RS30525, 1218150.3.4201.peg, B578_RS33830, 1218150.3.3980_18.peg, B578_RS48945, WP_000534681.1, B578_RS49585, WP_001130194.1, 1218150.3.3736_1.peg, WP_000197217.1, B578_RS44010, B578_RS47360, WP_001237787.1, B578_RS40620, B578_RS37990, WP_000622080.1, B578_RS48815, B578_RS28635, B578_RS35155, B578_RS32935

Subsystem: Methionine and cysteine metabolism